AGORA2 Propionibacterium acidifaciens DSM 21887: Pentose phosphate pathway
Organism: Propionibacterium acidifaciens DSM 21887
21 reactions and 23 genes.
Reactions are grouped by the subsystem they have in other AGORA2 strains.

reaction | equation | compartment | EC | gene rule | PMID
5-dehydro-D-gluconate reductase | 5-Dehydro-D-gluconate + proton + Nicotinamide adenine dinucleotide phosphate - reduced <=> D-gluconate + Nicotinamide adenine dinucleotide phosphate | cytoplasm | 1.1.1.69 | K336_RS0110690 | -
Deoxyribokinase | ATP + 2-deoxy-D-ribose => 2-deoxy-D-ribose 5-phosphate(2-) + ADP + proton | cytoplasm | 2.7.1.15 | K336_RS0101615 | -
2-dehydro-3-deoxy-D-gluconate-6-phosphate | 2-Dehydro-3-deoxy-D-gluconate 6-phosphate <=> Glyceraldehyde 3-phosphate + Pyruvate | cytoplasm | 4.1.2.14 | K336_RS0100915 and K336_RS0100915 | -
Transaldolase | Glyceraldehyde 3-phosphate + Sedoheptulose 7-phosphate <=> D-Erythrose 4-phosphate + D-Fructose 6-phosphate | cytoplasm | 2.2.1.2 | K336_RS0112470 | -
Sedoheptulose 1,7-bisphosphate D-glyceraldehyde-3-phosphate-lyase | Sedoheptulose 1,7-bisphosphate <=> Dihydroxyacetone phosphate + D-Erythrose 4-phosphate | cytoplasm | 4.1.2.13 | K336_RS0111640 or K336_RS0108020 or K336_RS0103040 or K336_RS0111740 | -
Transketolase | D-Erythrose 4-phosphate + D-xylulose 5-phosphate(2-) <=> D-Fructose 6-phosphate + Glyceraldehyde 3-phosphate | cytoplasm | 2.2.1.1 | K336_RS0110435 or K336_RS0102590 or K336_RS0102595 | -
Transketolase | alpha-D-Ribose 5-phosphate + D-xylulose 5-phosphate(2-) <=> Glyceraldehyde 3-phosphate + Sedoheptulose 7-phosphate | cytoplasm | 2.2.1.1 | K336_RS0110435 or K336_RS0102590 or K336_RS0102595 | -
ATPSedoheptulose 7-phosphate 1-phosphotransferase | ATP + Sedoheptulose 7-phosphate => ADP + proton + Sedoheptulose 1,7-bisphosphate | cytoplasm | 2.7.1.11 | K336_RS0106170 | -
beta-D-Glucose-6-phosphateNADP+ 1-oxoreductase | beta-D-glucose 6-phosphate + Nicotinamide adenine dinucleotide phosphate <=> 6-phospho-D-glucono-1,5-lactone + proton + Nicotinamide adenine dinucleotide phosphate - reduced | cytoplasm | 1.1.1.49 | K336_RS0107825 | -
Glucose 6-Phosphate Dehydrogenase | D-Glucose 6-phosphate + Nicotinamide adenine dinucleotide phosphate <=> 6-phospho-D-glucono-1,5-lactone + proton + Nicotinamide adenine dinucleotide phosphate - reduced | cytoplasm | 1.1.1.363, 1.1.1.49 | K336_RS0107825 | -
6-Phosphogluconolactonase | 6-phospho-D-glucono-1,5-lactone + Water => 6-Phospho-D-gluconate + proton | cytoplasm | 3.1.1.31 | K336_RS0107815 | -
Phosphogluconate Dehydrogenase | 6-Phospho-D-gluconate + Nicotinamide adenine dinucleotide phosphate => Carbon dioxide + Nicotinamide adenine dinucleotide phosphate - reduced + D-ribulose 5-phosphate(2-) | cytoplasm | 1.1.1.351, 1.1.1.44 | K336_RS0106260 | -
Ribulose 5-Phosphate 3-Epimerase | D-ribulose 5-phosphate(2-) <=> D-xylulose 5-phosphate(2-) | cytoplasm | 5.1.3.1 | K336_RS0101135 | -
Ribose-5-Phosphate Isomerase | alpha-D-Ribose 5-phosphate <=> D-ribulose 5-phosphate(2-) | cytoplasm | 5.3.1.6 | K336_RS0103055 or K336_RS0104260 | -
phosphogluconate dehydrogenase, NAD-dependent | 6-Phospho-D-gluconate + Nicotinamide adenine dinucleotide => Carbon dioxide + Nicotinamide adenine dinucleotide - reduced + D-ribulose 5-phosphate(2-) | cytoplasm | - | K336_RS0106260 | -
L-idonate 5-dehydrogenase | 5-Dehydro-D-gluconate + proton + Nicotinamide adenine dinucleotide - reduced <=> L-Idonate + Nicotinamide adenine dinucleotide | cytoplasm | 1.1.1.264 | K336_RS16015 | -
L-indonate 5-dehydrogenase (NADP) | 5-Dehydro-D-gluconate + proton + Nicotinamide adenine dinucleotide phosphate - reduced => L-Idonate + Nicotinamide adenine dinucleotide phosphate | cytoplasm | 1.1.1.264 | K336_RS16015 | -
Ribokinase | ATP + D-ribose => ADP + proton + alpha-D-Ribose 5-phosphate | cytoplasm | 2.7.1.15 | K336_RS0101615 | -
Phosphoribosylpyrophosphate Synthetase | ATP + alpha-D-Ribose 5-phosphate <=> AMP + proton + 5-Phospho-alpha-D-ribose 1-diphosphate | cytoplasm | 2.7.6.1 | K336_RS0108685 or K336_RS0105405 | -
D-Ribulokinase | ATP + D-ribulose => ADP + proton + D-ribulose 5-phosphate(2-) | cytoplasm | 2.7.1.47 | K336_RS0102950 or K336_RS0106680 | -
L-ribulokinase (L-ribulose) | ATP + L-Ribulose => ADP + proton + L-Ribulose 5-phosphate | cytoplasm | 2.7.1.16 | K336_RS0102950 or K336_RS0106680 | -